Organism: Mus musculus
Category: Metabolic

## Description
A triglyceride (TG, triacylglycerol, TAG, or triacylglyceride) is an ester derived from glycerol and three fatty acids. Triglycerides are the main constituents of body fat in humans and other animals, as well as vegetable fat. They are also present in the blood to enable the bidirectional transference of adipose fat and blood glucose from the liver, and are a major component of human skin oils (Wikipedia). De novo biosynthesis of triglycerides is also known as the phosphatidic acid pathway, and it is mainly associated with the liver and adipose tissue. All membrane-localized enzymes are coloured dark green in the image. First, dihydroxyacetone phosphate (or glycerone phosphate) from glycolysis is used by the cytosolic enzyme glycerol-3-phosphate dehydrogenase [NAD(+)] to synthesize sn-glycerol 3-phosphate. Second, the mitochondrial outer membrane enzyme glycerol-3-phosphate acyltransferase esterifies an acyl-group to the sn-1 position of sn-glycerol 3-phosphate to form 1-acyl-sn-glycerol 3-phosphate (lysophosphatidic acid or LPA). The next three steps are localized to the endoplasmic reticulum membrane. The enzyme 1-acyl-sn-glycerol-3-phosphate acyltransferase converts LPA into phosphatidic acid (1,2-diacyl-sn-glycerol 3-phosphate) by esterifying an acyl-group to the sn-2 position of the glycerol backbone. Next, magnesium-dependent phosphatidate phosphatase catalyzes the conversion of phosphatidic acid into diacylglycerol. Last, the enzyme diacylglycerol O-acyltransferase synthesizes triacylglycerol from diacylglycerol and a fatty acyl-CoA.

## Reactions
1. NADH + Dihydroxyacetone phosphate + Hydrogen Ion => NAD + Glycerol 3-phosphate; catalyst: Glycerol-3-phosphate dehydrogenase [NAD(+)], cytoplasmic (Gpd1)
2. Glycerol 3-phosphate + cis-Vaccenoyl-CoA => Coenzyme A + LPA(18:1(11Z)/0:0); catalyst: Glycerol-3-phosphate acyltransferase 1, mitochondrial (Gpam)
3. Transport: LPA(18:1(11Z)/0:0) [Mitochondrial Outer Membrane] => LPA(18:1(11Z)/0:0) [Endoplasmic Reticulum Membrane]
4. Docosanoyl-CoA + LPA(18:1(11Z)/0:0) => Coenzyme A + PA(18:1(11Z)/22:0); catalyst: 1-acyl-sn-glycerol-3-phosphate acyltransferase beta (Agpat2)
5. PA(18:1(11Z)/22:0) + Water => DG(18:1(11Z)/22:0/0:0) + Phosphate; catalyst: Phosphatidate phosphatase LPIN1 (Lpin1)
6. Clupanodonoyl-CoA + DG(18:1(11Z)/22:0/0:0) => Coenzyme A + TG(18:1(11Z)/22:0/22:5(7Z,10Z,13Z,16Z,19Z)); catalyst: Diacylglycerol O-acyltransferase 1 (Dgat1)

## Linked pathways
Glycolysis via Dihydroxyacetone phosphate

## Proteins
Diacylglycerol O-acyltransferase 1 (Dgat1, Q9Z2A7); Glycerol-3-phosphate acyltransferase 1, mitochondrial (Gpam, Q61586); Phosphatidate phosphatase LPIN1 (Lpin1, Q91ZP3); 1-acyl-sn-glycerol-3-phosphate acyltransferase beta (Agpat2, Q8K3K7); Glycerol-3-phosphate dehydrogenase [NAD(+)], cytoplasmic (Gpd1, P13707)

## Metabolites
Clupanodonoyl-CoA; Coenzyme A; DG(18:1(11Z)/22:0/0:0); Dihydroxyacetone phosphate; Docosanoyl-CoA; Glycerol 3-phosphate; Hydrogen Ion; LPA(18:1(11Z)/0:0); NAD; NADH; PA(18:1(11Z)/22:0); Phosphate; TG(18:1(11Z)/22:0/22:5(7Z,10Z,13Z,16Z,19Z)); Water; cis-Vaccenoyl-CoA

Pathway: De Novo Triacylglycerol Biosynthesis TG(18:1(11Z)/22:0/22:5(7Z,10Z,13Z,16Z,19Z)) (SMP0066333, PW067343)